bin7.mdl (vicru93/Community-scale-metabolic-modelling-in-AD): Alternate Carbon Metabolism
Organism: an organism or community that the file does not name
6 reactions and 12 genes.
The model file names no subsystems; reactions are grouped by the subsystem or pathway that their identifiers have in BiGG, VMH, KEGG or MetaCyc, so a group may be only a fragment of its pathway.

- NAD + D-mannitol-1-phosphate ⇌ NADH + H+ + D-fructose-6-phosphate in the cytosol. D-Mannitol-1-phosphate:NAD+ 5-oxidoreductase (EC 1.1.1.17), encoded by bin7.fa_assembly.RAST.CDS.1129 and bin7.fa_assembly.RAST.CDS.1129_mRNA.
- D-mannose-6-phosphate ⇌ D-fructose-6-phosphate in the cytosol. D-mannose-6-phosphate aldose-ketose-isomerase (EC 5.3.1.8), encoded by bin7.fa_assembly.RAST.CDS.1217_mRNA and bin7.fa_assembly.RAST.CDS.1217.
- ATP + D-Fructose → ADP + H+ + D-fructose-6-phosphate in the cytosol. ATP:D-fructose 6-phosphotransferase (EC 2.7.1.1, 2.7.1.4), encoded by bin7.fa_assembly.RAST.CDS.1402 and bin7.fa_assembly.RAST.CDS.1901 and bin7.fa_assembly.RAST.CDS.1402_mRNA and bin7.fa_assembly.RAST.CDS.1901_mRNA.
- Phosphate + Maltohexaose ⇌ Glucose-1-phosphate + Maltopentaose in the cytosol. Maltodextrin phosphorylase (maltohexaose), encoded by bin7.fa_assembly.RAST.CDS.1314_mRNA and bin7.fa_assembly.RAST.CDS.1314.
- Phosphate + Maltopentaose ⇌ Glucose-1-phosphate + Maltotetraose in the cytosol. Maltodextrin phosphorylase (maltopentaose), encoded by bin7.fa_assembly.RAST.CDS.1314_mRNA and bin7.fa_assembly.RAST.CDS.1314.
- Maltose + Maltohexaose ⇌ D-Glucose + Maltoheptaose in the cytosol. Amylomaltase (maltohexaose) (EC 2.4.1.25), encoded by bin7.fa_assembly.RAST.CDS.1313 and bin7.fa_assembly.RAST.CDS.1313_mRNA.

Genes: bin7.fa_assembly.RAST.CDS.1314_mRNA, bin7.fa_assembly.RAST.CDS.1314, bin7.fa_assembly.RAST.CDS.1129, bin7.fa_assembly.RAST.CDS.1129_mRNA, bin7.fa_assembly.RAST.CDS.1402, bin7.fa_assembly.RAST.CDS.1901, bin7.fa_assembly.RAST.CDS.1402_mRNA, bin7.fa_assembly.RAST.CDS.1901_mRNA, bin7.fa_assembly.RAST.CDS.1217_mRNA, bin7.fa_assembly.RAST.CDS.1217, bin7.fa_assembly.RAST.CDS.1313, bin7.fa_assembly.RAST.CDS.1313_mRNA